A KEGG organism pathway
Organism: Lactobacillus helveticus KLDS1.8701 (Prokaryotes > Bacteria > Bacilli > Lactobacillus)
Derived from the reference map by orthology, which does not show that the pathway is active here.

Reactions
- Acetyl-CoA <=> Acetoacetyl-CoA. 2 Acetyl-CoA <=> CoA + Acetoacetyl-CoA (R00238, EC 2.3.1.9). Catalysed by acetyl-CoA C-acetyltransferase: HUO_08895.
- Acetyl-CoA + Acetoacetyl-CoA => (S)-3-Hydroxy-3-methylglutaryl-CoA. (S)-3-Hydroxy-3-methylglutaryl-CoA + CoA <=> Acetyl-CoA + H2O + Acetoacetyl-CoA (R01978, EC 2.3.3.10). Catalysed by hydroxymethylglutaryl-CoA synthase: HUO_08885.

Name of this pathway: Valine, leucine and isoleucine degradation - Lactobacillus helveticus KLDS1.8701
KEGG pathway lhd00280
Class: Metabolism > Amino acid metabolism
